Rectum.out.p_ctg.gfa.seq.fa.len.linear.fa.bin.1402 (ParkinsonLab/ChickenGIT_modeling): L-tyrosine degradation V (Stickland reaction)
Organism: an organism or community that the file does not name
7 reactions and 1 gene.

reaction | equation | compartment | EC | gene rule | PMID
Phenyllactate:NAD+ oxidoreductase | NAD + PLCT <=> H+ + NADH + Phenylpyruvate | cytosol | 1.1.1.110, 1.1.1.222 | Rectum_out_p_ctg_gfa_seq_fa_len_linear_f_266720_267700 | -
Phenyllactate:NADP+ oxidoreductase | NADP + PLCT <=> H+ + NADPH + Phenylpyruvate | cytosol | 1.1.1.110, 1.1.1.222 | Rectum_out_p_ctg_gfa_seq_fa_len_linear_f_266720_267700 | -
Indolelactate:NAD+ oxidoreductase | NAD + Indolelactate <=> H+ + NADH + Indolepyruvate | cytosol | 1.1.1.110, 1.1.1.222 | Rectum_out_p_ctg_gfa_seq_fa_len_linear_f_266720_267700 | -
4-hydroxyphenyllactate:NAD+ oxidoreductase | NAD + HPL <=> H+ + NADH + p-hydroxyphenylpyruvate | cytosol | 1.1.1.110, 1.1.1.222 | Rectum_out_p_ctg_gfa_seq_fa_len_linear_f_266720_267700 | -
(R)-3-(4-hydroxyphenyl)lactate:NAD+ 2-oxidoreductase | NAD + (R)-3-(4-Hydroxyphenyl)lactate <=> H+ + NADH + p-hydroxyphenylpyruvate | cytosol | 1.1.1.110, 1.1.1.222 | Rectum_out_p_ctg_gfa_seq_fa_len_linear_f_266720_267700 | -
4-Hydroxyphenyllactate:NADP+ oxidoreductase | NADP + HPL <=> H+ + NADPH + p-hydroxyphenylpyruvate | cytosol | 1.1.1.110, 1.1.1.222 | Rectum_out_p_ctg_gfa_seq_fa_len_linear_f_266720_267700 | -
(R)-3-(4-hydroxyphenyl)lactate:NADP+ 2-oxidoreductase | NADP + (R)-3-(4-Hydroxyphenyl)lactate <=> H+ + NADPH + p-hydroxyphenylpyruvate | cytosol | 1.1.1.110, 1.1.1.222 | Rectum_out_p_ctg_gfa_seq_fa_len_linear_f_266720_267700 | -